One subsystem of filtered-Reactions.tbl (DriesClose/Validation-PaRMMoSaHN), a genome-scale metabolic model of an organism or community that the file does not name: 7 reactions and 1 gene.

1. L-Aspartate:2-oxoglutarate aminotransferase, EC 2.6.1.1
   2-Oxoglutarate + L-Aspartate ⇌ L-Glutamate + Oxaloacetate  (cytosol)
   Genes: BPNJPA_14310

2. L-Phenylalanine:2-oxoglutarate aminotransferase, EC 2.6.1.1, 2.6.1.57, 2.6.1.27
   2-Oxoglutarate + L-Phenylalanine ⇌ L-Glutamate + Phenylpyruvate  (cytosol)
   Genes: BPNJPA_14310

3. L-Tyrosine:2-oxoglutarate aminotransferase, EC 2.6.1.1
   2-Oxoglutarate + L-Tyrosine ⇌ L-Glutamate + p-hydroxyphenylpyruvate  (cytosol)
   Genes: BPNJPA_14310

4. L-Cysteine:2-oxoglutarate aminotransferase, EC 2.6.1.1
   2-Oxoglutarate + L-Cysteine ⇌ L-Glutamate + Mercaptopyruvate  (cytosol)
   Genes: BPNJPA_14310

5. L-Cysteate:2-oxoglutarate aminotransferase, EC 2.6.1.1
   2-Oxoglutarate + L-Cysteate ⇌ L-Glutamate + 3-Sulfopyruvate  (cytosol)
   Genes: BPNJPA_14310

6. 3-Sulfino-L-alanine:2-oxoglutarate aminotransferase, EC 2.6.1.1
   2-Oxoglutarate + 3-Sulfinoalanine ⇌ L-Glutamate + 3-Sulfinopyruvate  (cytosol)
   Genes: BPNJPA_14310

7. L-erythro-4-Hydroxyglutamate:2-oxoglutarate aminotransferase, EC 2.6.1.1
   2-Oxoglutarate + (2S,4R)-2-amino-4-hydroxypentanedioate ⇌ L-Glutamate + (2R)-2-hydroxy-4-oxopentanedioate  (cytosol)
   Genes: BPNJPA_14310

Subsystem: L-glutamate degradation II